Starch and sucrose metabolism in Vibrio coralliilyticus
Subsystem of KBase model GCF_000763535.1, a genome-scale metabolic model of Vibrio coralliilyticus. It holds 11 reactions and 13 genes.
The model file names no subsystems; reactions are grouped by the subsystem or pathway that their identifiers have in BiGG, VMH, KEGG or MetaCyc, so a group may be only a fragment of its pathway.

reaction | equation | compartment | EC | gene rule | PMID
rxn00022_c0: maltose glucohydrolase | H2O + Maltose → 2 D-Glucose | cytosol | 3.2.1.20 | JV59_RS17070 | -
rxn08127_c0: Amylomaltase (maltotetraose) | Maltose + Maltotetraose ⇌ D-Glucose + Maltopentaose | cytosol | 2.4.1.25, 2.4.1.8, 3.2.1.20 | JV59_RS22710 | -
rxn01966_c0: alpha,alpha-Trehalose:orthophosphate beta-D-glucosyltransferase | Phosphate + TRHL ⇌ D-Glucose + beta-D-Glucose 1-phosphate | cytosol | 2.4.1.64 | JV59_RS20770 | -
rxn01132_c0: Maltose:phosphate 1-beta-D-glucosyltransferase | Phosphate + Maltose ⇌ D-Glucose + beta-D-Glucose 1-phosphate | cytosol | 2.4.1.8 | JV59_RS20770 | -
rxn08128_c0: Amylomaltase (maltopentaose) | Maltose + Maltopentaose ⇌ D-Glucose + Maltohexaose | cytosol | 2.4.1.25, 2.4.1.8, 3.2.1.20 | JV59_RS22710 | -
rxn00606_c0: alpha,alpha-Trehalose-6-phosphate phosphoglucohydrolase | H2O + Trehalose 6-phosphate ⇌ D-Glucose + D-glucose-6-phosphate | cytosol | 3.2.1.122, 3.2.1.93 | JV59_RS02690 | -
rxn08126_c0: Amylomaltase (maltotriose) | Maltose + Amylotriose ⇌ D-Glucose + Maltotetraose | cytosol | 2.4.1.25, 2.4.1.8, 3.2.1.20 | JV59_RS22710 | -
rxn02760_c0: Sucrose 6-phosphate fructohydrolase | H2O + 6-Phosphosucrose ⇌ D-glucose-6-phosphate + D-Fructose | cytosol | 3.2.1.26 | JV59_RS05895 and JV59_RS20750 and JV59_RS05120 | -
rxn00577_c0: sucrose:phosphate alpha-D-glucosyltransferase | Phosphate + Sucrose ⇌ D-Fructose + Glucose-1-phosphate | cytosol | 2.4.1.7 | JV59_RS20745 and JV59_RS22300 | -
rxn00695_c0: ATP:alpha-D-glucose-1-phosphate adenylyltransferase | ATP + Glucose-1-phosphate ⇌ PPi + ADPglucose | cytosol | 2.7.7.27 | JV59_RS04110 and JV59_RS19240 | -
rxn01967_c0: beta-D-Glucose 1-phosphate 1,6-phosphomutase | beta-D-Glucose 1-phosphate ⇌ beta-D-Glucose 6-phosphate | cytosol | 5.4.2.6 | JV59_RS08445 and JV59_RS20765 | -

Genes: JV59_RS17070, JV59_RS22710, JV59_RS04110, JV59_RS19240, JV59_RS20770, JV59_RS08445, JV59_RS20765, JV59_RS02690, JV59_RS05895, JV59_RS20750, JV59_RS05120, JV59_RS20745, JV59_RS22300